Glyoxylate and dicarboxylate metabolism in Clostridioides difficile CD196
Subsystem of Clostridium_difficile_CD196_SEED_model (yw595/SEED), a genome-scale metabolic model of Clostridioides difficile CD196. It holds 8 reactions and 10 genes.
The model file names no subsystems; reactions are grouped by the subsystem or pathway that their identifiers have in BiGG, VMH, KEGG or MetaCyc, so a group may be only a fragment of its pathway.

1. (R)-Glycerate:NADP+ oxidoreductase, EC 1.1.1.60
   NADP + Glycerate <=> NADPH + H+ + Tartronate semialdehyde  (cytosol)
   Genes: peg.2773

2. (R)-Glycerate:NAD+ oxidoreductase, EC 1.1.1.60
   NAD + Glycerate <=> NADH + H+ + Tartronate semialdehyde  (cytosol)
   Genes: peg.2773

3. Hydroxypyruvate ketol-isomerase, EC 5.3.1.22
   Hydroxypyruvate <=> Tartronate semialdehyde  (cytosol)
   Genes: AUTOCOMPLETION

4. Formate:NAD+ oxidoreductase, EC 1.2.1.2
   NAD + Formate => NADH + CO2  (cytosol)
   Genes: (peg.3287) or (peg.752)

5. 2-Phosphoglycolate phosphohydrolase, EC 3.1.3.18
   H2O + 2-Phosphoglycolate => Phosphate + H+ + Glycolate  (cytosol)
   Genes: peg.3565

6. 4-Hydroxy-2-oxoglutarate glyoxylate-lyase, EC 4.1.3.16
   4-Hydroxy-2-oxoglutarate <=> Pyruvate + Glyoxalate  (cytosol)
   Genes: peg.3628

7. (R,R)-Tartrate hydro-lyase, EC 4.2.1.81
   Tartrate => H2O + Oxaloacetate  (cytosol)
   Genes: peg.914 and peg.915

8. (3R)-3-Hydroxybutanoyl-CoA hydro-lyase, EC 4.2.1.55
   (R)-3-Hydroxybutanoyl-CoA <=> H2O + Crotonyl-CoA  (cytosol)
   Genes: (peg.974) or (peg.785)

Genes: peg.2773, peg.3287, peg.752, peg.3565, peg.3628, peg.914, peg.915, peg.974, peg.785, AUTOCOMPLETION